AGORA2 Salmonella enterica subsp enterica serovar Enteritidis str CDC 2010K 1882: Glyoxylate and dicarboxylate metabolism
Organism: Salmonella enterica subsp enterica serovar Enteritidis str CDC 2010K 1882
11 reactions and 22 genes.

- Formamide + H2O => Formate + Ammonium in the cytosol. formamidase (EC 3.5.1.49), no gene assigned.
- Formate + NAD+ => CO2 + NADH in the cytosol. Formate Dehydrogenase (EC 1.2.1.2), encoded by SEEE1882_RS34205 or (SEEE1882_RS0123470 or SEEE1882_RS0123475) or SEEE1882_RS34200 or (SEEE1882_RS26085 or SEEE1882_RS26090) or SEEE1882_RS26100 or SEEE1882_RS26095 or SEEE1882_RS26080.
- CoA + H+ + L-malate <=> Acetyl-CoA + glyoxylate + H2O in the cytosol. Glyoxylate synthase, reversible (EC 2.3.3.9), encoded by 882872.3.1085_44.peg.
- 2 glyoxylate + H+ => 2-Hydroxy-3-oxopropanoate + CO2 in the cytosol. glyoxalate carboligase (EC 4.1.1.47), encoded by SEEE1882_RS41535.
- 3-hydroxypyruvate <=> 2-Hydroxy-3-oxopropanoate in the cytosol. hydroxypyruvate isomerase (EC 5.3.1.22), encoded by SEEE1882_RS41540 or SEEE1882_RS31255.
- 2-Hydroxy-3-oxopropanoate + H+ + NADH => D-glycerate + NAD+ in the cytosol. tartronate semialdehyde reductase irreversible, encoded by SEEE1882_RS29570 or SEEE1882_RS41545.
- 2-Hydroxy-3-oxopropanoate + H+ + NADPH <=> D-glycerate + NADP+ in the cytosol. tartronate semialdehyde reductase, NADP (EC 1.1.1.60), encoded by SEEE1882_RS41545 or SEEE1882_RS29570.
- glyoxylate + H2O + NAD+ => 2 H+ + NADH + oxalate(2-) in the cytosol. Glyoxylate Oxidase, encoded by SEEE1882_RS30155.
- H+ + (S)-lactaldehyde + NADH <=> (S)-propane-1,2-diol + NAD+ in the cytosol. lacaldehyde reductase (S-propane-1,2-diol forming) (EC 1.1.1.77), encoded by SEEE1882_RS30940.
- 2-phosphonatoglycolate(3-) + H2O => glycolate + phosphate in the cytosol. Phosphoglycolate Phosphatase (EC 3.1.3.18), encoded by SEEE1882_RS38400.
- L-tartrate => H2O + Oxaloacetate in the cytosol. L(+)-tartrate dehydratase (EC 4.2.1.32), encoded by SEEE1882_RS24525 or (SEEE1882_RS43100 or SEEE1882_RS46720 or SEEE1882_RS24520).

Genes: SEEE1882_RS34205, SEEE1882_RS0123470, SEEE1882_RS0123475, SEEE1882_RS34200, SEEE1882_RS26085, SEEE1882_RS26090, SEEE1882_RS26100, SEEE1882_RS26095, SEEE1882_RS26080, SEEE1882_RS41535, SEEE1882_RS30155, 882872.3.1085_44.peg, SEEE1882_RS41540, SEEE1882_RS31255, SEEE1882_RS30940, SEEE1882_RS38400, SEEE1882_RS24525, SEEE1882_RS43100, SEEE1882_RS46720, SEEE1882_RS24520, SEEE1882_RS29570, SEEE1882_RS41545